Cardiolipin Biosynthesis CL(a-13:0/i-13:0/i-20:0/18:2(9Z,11Z))[rac] (PW387273)

Organism: Homo sapiens
Category: Metabolic

Summary
Cardiolipin (CL) is an important component of the inner mitochondrial membrane where it constitutes about 20% of the total lipid composition. It is essential for the optimal function of numerous enzymes that are involved in mitochondrial energy metabolism (Wikipedia). Cardiolipin biosynthesis occurs mainly in the mitochondria, but there also exists an alternative synthesis route for CDP-diacylglycerol that takes place in the endoplasmic reticulum. This second route may supplement this pathway. All membrane-localized enzymes are coloured dark green in the image. First, dihydroxyacetone phosphate (or glycerone phosphate) from glycolysis is used by the cytosolic enzyme glycerol-3-phosphate dehydrogenase [NAD(+)] to synthesize sn-glycerol 3-phosphate. Second, the mitochondrial outer membrane enzyme glycerol-3-phosphate acyltransferase esterifies an acyl-group to the sn-1 position of sn-glycerol 3-phosphate to form 1-acyl-sn-glycerol 3-phosphate (lysophosphatidic acid or LPA). Third, the enzyme 1-acyl-sn-glycerol-3-phosphate acyltransferase converts LPA into phosphatidic acid (PA or 1,2-diacyl-sn-glycerol 3-phosphate) by esterifying an acyl-group to the sn-2 position of the glycerol backbone. PA is then transferred to the inner mitochondrial membrane to continue cardiolipin synthesis. Fourth, magnesium-dependent phosphatidate cytidylyltransferase catalyzes the conversion of PA into CDP-diacylglycerol. Fifth, CDP-diacylglycerol--glycerol-3-phosphate 3-phosphatidyltransferase synthesizes phosphatidylglycerophosphate (PGP). Sixth, phosphatidylglycerophosphatase and protein-tyrosine phosphatase dephosphorylates PGP to form phosphatidylglycerol (PG). Last, cardiolipin synthase catalyzes the synthesis of cardiolipin by transferring a phosphatidyl group from a second CDP-diacylglycerol to PG. It requires a divalent metal cation cofactor.

Proteins
Glycerol-3-phosphate dehydrogenase [NAD(+)], cytoplasmic (GPD1, P21695); 1-Acyl-sn-glycerol-3-phosphate acyltransferase epsilon (AGPAT5, Q9NUQ2); Phosphatidate cytidylyltransferase 2 (CDS2, O95674); CDP-diacylglycerol--glycerol-3-phosphate 3-phosphatidyltransferase, mitochondrial (PGS1, Q32NB8); Phosphatidylglycerophosphatase and protein-tyrosine phosphatase 1 (PTPMT1, Q8WUK0); Cardiolipin synthase (CRLS1, Q9UJA2); Glycerol-3-phosphate acyltransferase

Genes in the diagram
GPAM

Metabolites
Anteisotridecanoyl-CoA; CDP-DG(a-13:0/i-13:0); CDP-DG(i-20:0/18:2(9Z,11Z)); Coenzyme A; Cytidine monophosphate; Cytidine triphosphate; Dihydroxyacetone phosphate; Glycerol 3-phosphate; Hydrogen Ion; Isotridecanoyl-CoA; LysoPA(a-13:0/0:0); NAD; NADH; PA(a-13:0/i-13:0); PG(16:0/16:0); PGP(a-13:0/i-13:0); Phosphate; Pyrophosphate; Water

Reactions among these elements
1. Dihydroxyacetone phosphate + NADH => Glycerol 3-phosphate + NAD; enzyme: Glycerol-3-phosphate dehydrogenase [NAD(+)], cytoplasmic (GPD1)
2. Anteisotridecanoyl-CoA + Glycerol 3-phosphate => Coenzyme A + LysoPA(a-13:0/0:0); enzyme: Glycerol-3-phosphate acyltransferase (GPAM)
3. LysoPA(a-13:0/0:0) + Isotridecanoyl-CoA => PA(a-13:0/i-13:0) + Coenzyme A; enzyme: 1-Acyl-sn-glycerol-3-phosphate acyltransferase epsilon (AGPAT5)
4. Cytidine triphosphate + PA(a-13:0/i-13:0) => Pyrophosphate + CDP-DG(a-13:0/i-13:0); enzyme: Phosphatidate cytidylyltransferase 2 (CDS2)
5. CDP-DG(a-13:0/i-13:0) + Glycerol 3-phosphate => PGP(a-13:0/i-13:0) + Cytidine monophosphate; enzyme: CDP-diacylglycerol--glycerol-3-phosphate 3-phosphatidyltransferase, mitochondrial (PGS1)

References
PMID 16678169, PMID 21173190, PMID 22409430, PMID 16460752